Glycerophospholipid metabolism in Pseudomonas putida KT2440
Subsystem of lb-wt_transition_phaseContext_Model (extrevaro/e-merlin), a genome-scale metabolic model of Pseudomonas putida KT2440. It holds 90 reactions and 20 genes.
The model file names no subsystems; reactions are grouped by the subsystem or pathway that their identifiers have in BiGG, VMH, KEGG or MetaCyc, so a group may be only a fragment of its pathway.

reaction | equation | compartment | EC | gene rule | PMID
2AACLPGT160: 2 acyl acyl carrier protein glycerophospho glycerol acyltransferase  n C160 | 2-Acyl-sn-glycero-3-phosphoglycerol (n-C16:0) + Palmitoyl-ACP (n-C16:0ACP) → Acyl carrier protein + Phosphatidylglycerol (dihexadecanoyl, n-C16:0) | cytosol | - | PP_1700 | -
2AACLPGT161: 2 acyl acyl carrier protein glycerophospho glycerol acyltransferase  n C160 | 2-Acyl-sn-glycero-3-phosphoglycerol (n-C16:1) + Cis-hexadec-9-enoyl-[acyl-carrier protein] (n-C16:1) → Acyl carrier protein + Phosphatidylglycerol (dihexadec-9-enoyl, n-C16:1) | cytosol | - | PP_1700 | -
CFAS160G: Cyclopropane fatty acid synthase (Phosphatidylglycerol, n-C16:0) | 2 S-Adenosyl-L-methionine + Phosphatidylglycerol (dihexadec-9-enoyl, n-C16:1) → 2 S-Adenosyl-L-homocysteine + Cyclopropane phosphatidylglycerol (dihexadec-9,10-cyclo-anoyl, n-C16:0 cyclo) + 2 H+ | cytosol | 2.1.1.79 | PP_2734 or PP_5365 | -
2AACLPGT180: 2 acyl acyl carrier protein glycerophospho glycerol acyltransferase  n C160 | 2-Acyl-sn-glycero-3-phosphoglycerol (n-C18:0) + Octadecanoyl-ACP (n-C18:0ACP) → Acyl carrier protein + Phosphatidylglycerol (dioctadecanoyl, n-C18:0) | cytosol | - | PP_1700 | -
2AACLPGT181: 2 acyl acyl carrier protein glycerophospho glycerol acyltransferase  n C160 | 2-Acyl-sn-glycero-3-phosphoglycerol (n-C18:1) + Cis-octadec-11-enoyl-[acyl-carrier protein] (n-C18:1) → Acyl carrier protein + Phosphatidylglycerol (dioctadec-11-enoyl, n-C18:1) | cytosol | - | PP_1700 | -
CFAS180G: Cyclopropane fatty acid synthase (Phosphatidylglycerol, n-C18:0) | 2 S-Adenosyl-L-methionine + Phosphatidylglycerol (dioctadec-11-enoyl, n-C18:1) → 2 S-Adenosyl-L-homocysteine + Cyclopropane phosphatidylglycerol (dioctadec-11,12-cyclo-anoyl, n-C18:0 cyclo) + 2 H+ | cytosol | 2.1.1.79 | PP_2734 | -
2AACLPPEAT160: 2 acyl acyl carrier protein glycerophospho glycerol acyltransferase  n C160 | 2-Acyl-sn-glycero-3-phosphoethanolamine (n-C16:0) + Palmitoyl-ACP (n-C16:0ACP) → Acyl carrier protein + Phosphatidylethanolamine (dihexadecanoyl, n-C16:0) | cytosol | - | PP_1700 | -
2AACLPPEAT161: 2 acyl acyl carrier protein glycerophospho glycerol acyltransferase  n C160 | 2-Acyl-sn-glycero-3-phosphoethanolamine (n-C16:1) + Cis-hexadec-9-enoyl-[acyl-carrier protein] (n-C16:1) → Acyl carrier protein + Phosphatidylethanolamine (dihexadec-9enoyl, n-C16:1) | cytosol | - | PP_1700 | -
CFAS160E: Cyclopropane fatty acid synthase (Phosphatidylethanolamine, n-C16:0) | 2 S-Adenosyl-L-methionine + Phosphatidylethanolamine (dihexadec-9enoyl, n-C16:1) → 2 S-Adenosyl-L-homocysteine + Cyclopropane phosphatidylethanolamine (dihexadec-9,10-cyclo-anoyl, n-C16:0 cyclo) + 2 H+ | cytosol | 2.1.1.79 | PP_2734 or PP_5365 | -
2AACLPPEAT180: 2 acyl acyl carrier protein glycerophospho glycerol acyltransferase  n C160 | 2-Acyl-sn-glycero-3-phosphoethanolamine (n-C18:0) + Octadecanoyl-ACP (n-C18:0ACP) → Acyl carrier protein + Phosphatidylethanolamine (dioctadecanoyl, n-C18:0) | cytosol | - | PP_1700 | -
2AACLPPEAT181: 2 acyl acyl carrier protein glycerophospho glycerol acyltransferase  n C160 | 2-Acyl-sn-glycero-3-phosphoethanolamine (n-C18:1) + Cis-octadec-11-enoyl-[acyl-carrier protein] (n-C18:1) → Acyl carrier protein + Phosphatidylethanolamine (dioctadec-11-enoyl, n-C18:1) | cytosol | - | PP_1700 | -
CFAS180E: Cyclopropane fatty acid synthase (Phosphatidylethanolamine, n-C18:0) | 2 S-Adenosyl-L-methionine + Phosphatidylethanolamine (dioctadec-11-enoyl, n-C18:1) → 2 S-Adenosyl-L-homocysteine + Cyclopropane phosphatidylethanolamine (dioctadec-11,12-cyclo-anoyl, n-C18:0 cyclo) + 2 H+ | cytosol | 2.1.1.79 | PP_2734 | -
GPDDA2: Glycerophosphodiester phosphodiesterase (Glycerophosphoethanolamine) | Sn-Glycero-3-phosphoethanolamine + H2O → Ethanolamine + H+ + Glycerol 3-phosphate | cytosol | 3.1.4.2, 3.1.4.46 | PP_2152 | -
G3PAT120: Glycerol-3-phosphate acyltransferase (C12:0) | Dodecanoyl-ACP (n-C12:0ACP) + Glycerol 3-phosphate → 1-dodecanoyl-sn-glycerol 3-phosphate + Acyl carrier protein | cytosol | 2.3.1.15 | PP_1520 | -
AGPAT120: 1-tetradecanoyl-sn-glycerol 3-phosphate O-acyltransferase (n-C12:0) | 1-dodecanoyl-sn-glycerol 3-phosphate + Dodecanoyl-ACP (n-C12:0ACP) → Acyl carrier protein + 1,2-didodecanoyl-sn-glycerol 3-phosphate | cytosol | 2.3.1.51 | PP_0058 or PP_1844 | -
G3PAT140: Glycerol-3-phosphate acyltransferase (C14:0) | Glycerol 3-phosphate + Myristoyl-ACP (n-C14:0ACP) → 1-tetradecanoyl-sn-glycerol 3-phosphate + Acyl carrier protein | cytosol | 2.3.1.15 | PP_1520 | -
AGPAT140: 1-tetradecanoyl-sn-glycerol 3-phosphate O-acyltransferase (n-C14:0) | 1-tetradecanoyl-sn-glycerol 3-phosphate + Myristoyl-ACP (n-C14:0ACP) → Acyl carrier protein + 1,2-ditetradecanoyl-sn-glycerol 3-phosphate | cytosol | 2.3.1.51 | PP_0058 or PP_1844 | -
DASYN140: CDP-diacylglycerol synthetase (n-C14:0) | CTP C9H12N3O14P3 + H+ + 1,2-ditetradecanoyl-sn-glycerol 3-phosphate → CDP-1,2-ditetradecanoylglycerol + Diphosphate | cytosol | 2.7.7.41 | PP_1596 | -
PGSA140: Phosphatidylglycerol synthase (n-C14:0) | CDP-1,2-ditetradecanoylglycerol + Glycerol 3-phosphate → CMP C9H12N3O8P + H+ + Phosphatidylglycerophosphate (ditetradecanoyl, n-C14:0) | cytosol | - | PP_4097 | -
PGPP140: Phosphatidylglycerol phosphate phosphatase (n-C14:0) | H2O + Phosphatidylglycerophosphate (ditetradecanoyl, n-C14:0) → Phosphate + Phosphatidylglycerol (ditetradecanoyl, n-C14:0) | cytosol | - | PP_0520 | -
PSSA140: Phosphatidylserine syntase (n-C14:0) | CDP-1,2-ditetradecanoylglycerol + L-Serine → CMP C9H12N3O8P + H+ + Phosphatidylserine (ditetradecanoyl, n-C14:0) | cytosol | - | PP_3664 or PP_4677 | -
PSD140: Phosphatidylserine decarboxylase (n-C14:0) | H+ + Phosphatidylserine (ditetradecanoyl, n-C14:0) → CO2 + Phosphatidylethanolamine (ditetradecanoyl, n-C14:0) | cytosol | - | PP_4908 | -
G3PAT141: Glycerol-3-phosphate acyltransferase (C14:1) | Glycerol 3-phosphate + Cis-tetradec-7-enoyl-[acyl-carrier protein] (n-C14:1) → 1-tetradec-7-enoyl-sn-glycerol 3-phosphate + Acyl carrier protein | cytosol | 2.3.1.15 | PP_1520 | -
AGPAT141: 1-tetradec-7-enoyl-sn-glycerol 3-phosphate O-acyltransferase (n-C14:1) | 1-tetradec-7-enoyl-sn-glycerol 3-phosphate + Cis-tetradec-7-enoyl-[acyl-carrier protein] (n-C14:1) → Acyl carrier protein + 1,2-ditetradec-7-enoyl-sn-glycerol 3-phosphate | cytosol | 2.3.1.51 | PP_0058 or PP_1844 | -
G3PAT160: Glycerol-3-phosphate acyltransferase (C16:0) | Glycerol 3-phosphate + Palmitoyl-ACP (n-C16:0ACP) → 1-hexadecanoyl-sn-glycerol 3-phosphate + Acyl carrier protein | cytosol | 2.3.1.15 | PP_1520 | -
AGPAT160: 1-hexadecanoyl-sn-glycerol 3-phosphate O-acyltransferase (n-C16:0) | 1-hexadecanoyl-sn-glycerol 3-phosphate + Palmitoyl-ACP (n-C16:0ACP) → Acyl carrier protein + 1,2-dihexadecanoyl-sn-glycerol 3-phosphate | cytosol | 2.3.1.51 | PP_0058 or PP_1844 | -
DASYN160: CDP-diacylglycerol synthetase (n-C16:0) | CTP C9H12N3O14P3 + H+ + 1,2-dihexadecanoyl-sn-glycerol 3-phosphate → CDP-1,2-dihexadecanoylglycerol + Diphosphate | cytosol | 2.7.7.41 | PP_1596 | -
PGSA160: Phosphatidylglycerol synthase (n-C16:0) | CDP-1,2-dihexadecanoylglycerol + Glycerol 3-phosphate → CMP C9H12N3O8P + H+ + Phosphatidylglycerophosphate (dihexadecanoyl, n-C16:0) | cytosol | 2.7.8.5 | PP_4097 | -
PGPP160: Phosphatidylglycerol phosphate phosphatase (n-C16:0) | H2O + Phosphatidylglycerophosphate (dihexadecanoyl, n-C16:0) → Phosphate + Phosphatidylglycerol (dihexadecanoyl, n-C16:0) | cytosol | 3.1.3.27 | PP_0520 | -
PSSA160: Phosphatidylserine syntase (n-C16:0) | CDP-1,2-dihexadecanoylglycerol + L-Serine → CMP C9H12N3O8P + H+ + Phosphatidylserine (dihexadecanoyl, n-C16:0) | cytosol | 2.7.8.8 | PP_3664 or PP_4677 | -
PSD160: Phosphatidylserine decarboxylase (n-C16:0) | H+ + Phosphatidylserine (dihexadecanoyl, n-C16:0) → CO2 + Phosphatidylethanolamine (dihexadecanoyl, n-C16:0) | cytosol | 4.1.1.65 | PP_4908 | -
G3PAT161: Glycerol-3-phosphate acyltransferase (C16:1) | Glycerol 3-phosphate + Cis-hexadec-9-enoyl-[acyl-carrier protein] (n-C16:1) → 1-hexadec-9-enoyl-sn-glycerol 3-phosphate + Acyl carrier protein | cytosol | 2.3.1.15 | PP_1520 | -
AGPAT161: 1-hexadec-7-enoyl-sn-glycerol 3-phosphate O-acyltransferase (n-C16:1) | 1-hexadec-9-enoyl-sn-glycerol 3-phosphate + Cis-hexadec-9-enoyl-[acyl-carrier protein] (n-C16:1) → Acyl carrier protein + 1,2-dihexadec-9-enoyl-sn-glycerol 3-phosphate | cytosol | 2.3.1.51 | PP_0058 or PP_1844 | -
DASYN161: CDP-diacylglycerol synthetase (n-C16:1) | CTP C9H12N3O14P3 + H+ + 1,2-dihexadec-9-enoyl-sn-glycerol 3-phosphate → CDP-1,2-dihexadec-9-enoylglycerol + Diphosphate | cytosol | 2.7.7.41 | PP_1596 | -
PGSA161: Phosphatidylglycerol synthase (n-C16:1) | CDP-1,2-dihexadec-9-enoylglycerol + Glycerol 3-phosphate → CMP C9H12N3O8P + H+ + Phosphatidylglycerophosphate (dihexadec-9-enoyl, n-C16:1) | cytosol | 2.7.8.5 | PP_4097 | -
PGPP161: Phosphatidylglycerol phosphate phosphatase (n-C16:1) | H2O + Phosphatidylglycerophosphate (dihexadec-9-enoyl, n-C16:1) → Phosphate + Phosphatidylglycerol (dihexadec-9-enoyl, n-C16:1) | cytosol | 3.1.3.27 | PP_0520 | -
PSSA161: Phosphatidylserine syntase (n-C16:1) | CDP-1,2-dihexadec-9-enoylglycerol + L-Serine → CMP C9H12N3O8P + H+ + Phosphatidylserine (dihexadec-9-enoyl, n-C16:1) | cytosol | 2.7.8.8 | PP_3664 or PP_4677 | -
PSD161: Phosphatidylserine decarboxylase (n-C16:1) | H+ + Phosphatidylserine (dihexadec-9-enoyl, n-C16:1) → CO2 + Phosphatidylethanolamine (dihexadec-9enoyl, n-C16:1) | cytosol | 4.1.1.65 | PP_4908 | -
G3PAT180: Glycerol-3-phosphate acyltransferase (C18:0) | Glycerol 3-phosphate + Octadecanoyl-ACP (n-C18:0ACP) → 1-octadecanoyl-sn-glycerol 3-phosphate + Acyl carrier protein | cytosol | 2.3.1.15 | PP_1520 | -
AGPAT180: 1-octadecanoyl-sn-glycerol 3-phosphate O-acyltransferase (n-C18:0) | 1-octadecanoyl-sn-glycerol 3-phosphate + Octadecanoyl-ACP (n-C18:0ACP) → Acyl carrier protein + 1,2-dioctadecanoyl-sn-glycerol 3-phosphate | cytosol | 2.3.1.51 | PP_0058 or PP_1844 | -
DASYN180: CDP-diacylglycerol synthetase (n-C18:0) | CTP C9H12N3O14P3 + H+ + 1,2-dioctadecanoyl-sn-glycerol 3-phosphate → CDP-1,2-dioctadecanoylglycerol + Diphosphate | cytosol | 2.7.7.41 | PP_1596 | -
PGSA180: Phosphatidylglycerol synthase (n-C18:0) | CDP-1,2-dioctadecanoylglycerol + Glycerol 3-phosphate → CMP C9H12N3O8P + H+ + Phosphatidylglycerophosphate (dioctadecanoyl, n-C18:0) | cytosol | 2.7.8.5 | PP_4097 | -
PGPP180: Phosphatidylglycerol phosphate phosphatase (n-C18:0) | H2O + Phosphatidylglycerophosphate (dioctadecanoyl, n-C18:0) → Phosphate + Phosphatidylglycerol (dioctadecanoyl, n-C18:0) | cytosol | 3.1.3.27 | PP_0520 | -
PSSA180: Phosphatidylserine syntase (n-C18:0) | CDP-1,2-dioctadecanoylglycerol + L-Serine → CMP C9H12N3O8P + H+ + Phosphatidylserine (dioctadecanoyl, n-C18:0) | cytosol | 2.7.8.8 | PP_3664 or PP_4677 | -
PSD180: Phosphatidylserine decarboxylase (n-C18:0) | H+ + Phosphatidylserine (dioctadecanoyl, n-C18:0) → CO2 + Phosphatidylethanolamine (dioctadecanoyl, n-C18:0) | cytosol | 4.1.1.65 | PP_4908 | -
G3PAT181: Glycerol-3-phosphate acyltransferase (C18:1) | Glycerol 3-phosphate + Cis-octadec-11-enoyl-[acyl-carrier protein] (n-C18:1) → 1-octadec-11-enoyl-sn-glycerol 3-phosphate + Acyl carrier protein | cytosol | 2.3.1.15 | PP_1520 | -
AGPAT181: 1-octadec-7-enoyl-sn-glycerol 3-phosphate O-acyltransferase (n-C18:1) | 1-octadec-11-enoyl-sn-glycerol 3-phosphate + Cis-octadec-11-enoyl-[acyl-carrier protein] (n-C18:1) → Acyl carrier protein + 1,2-dioctadec-11-enoyl-sn-glycerol 3-phosphate | cytosol | 2.3.1.51 | PP_0058 or PP_1844 | -
DASYN181: CDP-diacylglycerol synthetase (n-C18:1) | CTP C9H12N3O14P3 + H+ + 1,2-dioctadec-11-enoyl-sn-glycerol 3-phosphate → CDP-1,2-dioctadec-11-enoylglycerol + Diphosphate | cytosol | 2.7.7.41 | PP_1596 | -
PGSA181: Phosphatidylglycerol synthase (n-C18:1) | CDP-1,2-dioctadec-11-enoylglycerol + Glycerol 3-phosphate → CMP C9H12N3O8P + H+ + Phosphatidylglycerophosphate (dioctadec-11-enoyl, n-C18:1) | cytosol | 2.7.8.5 | PP_4097 | -
PGPP181: Phosphatidylglycerol phosphate phosphatase (n-C18:1) | H2O + Phosphatidylglycerophosphate (dioctadec-11-enoyl, n-C18:1) → Phosphate + Phosphatidylglycerol (dioctadec-11-enoyl, n-C18:1) | cytosol | 3.1.3.27 | PP_0520 | -
PSSA181: Phosphatidylserine syntase (n-C18:1) | CDP-1,2-dioctadec-11-enoylglycerol + L-Serine → CMP C9H12N3O8P + H+ + Phosphatidylserine (dioctadec-11-enoyl, n-C18:1) | cytosol | 2.7.8.8 | PP_3664 or PP_4677 | -
PSD181: Phosphatidylserine decarboxylase (n-C18:1) | H+ + Phosphatidylserine (dioctadec-11-enoyl, n-C18:1) → CO2 + Phosphatidylethanolamine (dioctadec-11-enoyl, n-C18:1) | cytosol | 4.1.1.65 | PP_4908 | -
GPDDA4: Glycerophosphodiester phosphodiesterase (Glycerophosphoglycerol) | Glycerophosphoglycerol + H2O → H+ + Glycerol 3-phosphate + Glycerol | cytosol | 3.1.4.46 | PP_2152 | -
LPLIPAL1E160pp: Lysophospholipase L1 (2-acylglycerophosphoethanolamine, n-C16:0) (periplasm) | 1-Acyl-sn-glycero-3-phosphoethanolamine (n-C16:0) + H2O → Sn-Glycero-3-phosphoethanolamine + H+ + Hexadecanoate (n-C16:0) | periplasm | - | PP_2318 | -
LPLIPAL1E161pp: Lysophospholipase L1 (2-acylglycerophosphoethanolamine, n-C16:1) (periplasm) | 1-Acyl-sn-glycero-3-phosphoethanolamine (n-C16:1) + H2O → Sn-Glycero-3-phosphoethanolamine + H+ + Hexadecenoate (n-C16:1) | periplasm | - | PP_2318 | -
LPLIPAL1E180pp: Lysophospholipase L1 (2-acylglycerophosphoethanolamine, n-C18:0) (periplasm) | 1-Acyl-sn-glycero-3-phosphoethanolamine (n-C18:0) + H2O → Sn-Glycero-3-phosphoethanolamine + H+ + Octadecanoate (n-C18:0) | periplasm | - | PP_2318 | -
LPLIPAL1E181d11pp: Lysophospholipase L1  2 acylglycerophosphoethanolamine  n C181   periplasm | 1-Acyl-sn-glycero-3-phosphoethanolamine (n-C18:1) + H2O → Sn-Glycero-3-phosphoethanolamine + H+ + Vaccenic acid | periplasm | - | PP_2318 | -
LPLIPAL1G160pp: Lysophospholipase L1 (2-acylglycerophosphoglycerol, n-C16:0) (periplasm) | 1-Acyl-sn-glycero-3-phosphoglycerol (n-C16:0) + H2O → Glycerophosphoglycerol + H+ + Hexadecanoate (n-C16:0) | periplasm | - | PP_2318 | -
LPLIPAL1G161pp: Lysophospholipase L1 (2-acylglycerophosphoglycerol, n-C16:1) (periplasm) | 1-Acyl-sn-glycero-3-phosphoglycerol (n-C16:1) + H2O → Glycerophosphoglycerol + H+ + Hexadecenoate (n-C16:1) | periplasm | - | PP_2318 | -
LPLIPAL1G180pp: Lysophospholipase L1 (2-acylglycerophosphoglycerol, n-C18:0) (periplasm) | 1-Acyl-sn-glycero-3-phosphoglycerol (n-C18:0) + H2O → Glycerophosphoglycerol + H+ + Octadecanoate (n-C18:0) | periplasm | - | PP_2318 | -
LPLIPAL1G181d11pp: Lysophospholipase L1  2 acylglycerophosphoglycerol  n C181   periplasm | 1-Acyl-sn-glycero-3-phosphoglycerol (n-C18:1) + H2O → Glycerophosphoglycerol + H+ + Vaccenic acid | periplasm | - | PP_2318 | -
PGPP120: Phosphatidylglycerol phosphate phosphatase (n-C14:0) | H2O + Phosphatidylglycerophosphate (didodecanoyl, n-C12:0) → Phosphate + Phosphatidylglycerol (didodecanoyl, n-C12:0) | cytosol | 3.1.3.27 | PP_0520 | -
PGPP120pp: Phosphatidylglycerol phosphate phosphatase (periplasm, n-C14:0) | H2O + Phosphatidylglycerophosphate (didodecanoyl, n-C12:0) → Phosphate + Phosphatidylglycerol (didodecanoyl, n-C12:0) | periplasm | 3.1.3.27 | PP_0520 | -
CLPNS120pp: Cardiolipin synthase (periplasmic, n-C12:0) | 2 Phosphatidylglycerol (didodecanoyl, n-C12:0) ⇌ Cardiolipin (tetradodecanoyl, n-C12:0) + Glycerol | periplasm | - | PP_3264 or PP_5364 | -
CLPNS140pp: Cardiolipin synthase (periplasmic, n-C14:0) | 2 Phosphatidylglycerol (ditetradecanoyl, n-C14:0) ⇌ Cardiolipin (tetratetradecanoyl, n-C14:0) + Glycerol | periplasm | - | PP_3264 or PP_5364 | -
CLPNS141pp: Cardiolipin synthase (periplasmic, n-C14:1) | 2 Phosphatidylglycerol (ditetradec-7-enoyl, n-C14:1) ⇌ Cardiolipin (tetratetradec-7-enoyl, n-C14:1) + Glycerol | periplasm | - | PP_3264 or PP_5364 | -
CLPNS160pp: Cardiolipin synthase (periplasmic, n-C16:0) | 2 Phosphatidylglycerol (dihexadecanoyl, n-C16:0) ⇌ Cardiolipin (tetrahexadecanoyl, n-C16:0) + Glycerol | periplasm | - | PP_3264 or PP_5364 | -
CLPNS161pp: Cardiolipin synthase (periplasmic, n-C16:1) | 2 Phosphatidylglycerol (dihexadec-9-enoyl, n-C16:1) ⇌ Cardiolipin (tetrahexadec-9-enoyl, n-C16:1) + Glycerol | periplasm | - | PP_3264 or PP_5364 | -
CLPNS180pp: Cardiolipin synthase (periplasmic, n-C18:0) | 2 Phosphatidylglycerol (dioctadecanoyl, n-C18:0) ⇌ Cardiolipin (tetraoctadecanoyl, n-C18:0) + Glycerol | periplasm | - | PP_3264 or PP_5364 | -
CLPNS181pp: Cardiolipin synthase (periplasmic, n-C18:1) | 2 Phosphatidylglycerol (dioctadec-11-enoyl, n-C18:1) ⇌ Cardiolipin (tetraoctadec-11-enoyl, n-C18:1) + Glycerol | periplasm | - | PP_3264 or PP_5364 | -
PGPP140pp: Phosphatidylglycerol phosphate phosphatase (periplasm, n-C14:0) | H2O + Phosphatidylglycerophosphate (ditetradecanoyl, n-C14:0) → Phosphate + Phosphatidylglycerol (ditetradecanoyl, n-C14:0) | periplasm | - | PP_0520 | -
PGPP141: Phosphatidylglycerol phosphate phosphatase (n-C14:1) | H2O + Phosphatidylglycerophosphate (ditetradec-7-enoyl, n-C14:1) → Phosphate + Phosphatidylglycerol (ditetradec-7-enoyl, n-C14:1) | cytosol | - | PP_0520 | -
PGPP141pp: Phosphatidylglycerol phosphate phosphatase (periplasm, n-C14:1) | H2O + Phosphatidylglycerophosphate (ditetradec-7-enoyl, n-C14:1) → Phosphate + Phosphatidylglycerol (ditetradec-7-enoyl, n-C14:1) | periplasm | - | PP_0520 | -
PGPP160pp: Phosphatidylglycerol phosphate phosphatase (periplasm, n-C16:0) | H2O + Phosphatidylglycerophosphate (dihexadecanoyl, n-C16:0) → Phosphate + Phosphatidylglycerol (dihexadecanoyl, n-C16:0) | periplasm | 3.1.3.27 | PP_0520 | -
PGPP161pp: Phosphatidylglycerol phosphate phosphatase (periplasm, n-C16:1) | H2O + Phosphatidylglycerophosphate (dihexadec-9-enoyl, n-C16:1) → Phosphate + Phosphatidylglycerol (dihexadec-9-enoyl, n-C16:1) | periplasm | 3.1.3.27 | PP_0520 | -
PGPP180pp: Phosphatidylglycerol phosphate phosphatase (periplasm, n-C18:0) | H2O + Phosphatidylglycerophosphate (dioctadecanoyl, n-C18:0) → Phosphate + Phosphatidylglycerol (dioctadecanoyl, n-C18:0) | periplasm | 3.1.3.27 | PP_0520 | -
PGPP181pp: Phosphatidylglycerol phosphate phosphatase (periplasm, n-C18:1) | H2O + Phosphatidylglycerophosphate (dioctadec-11-enoyl, n-C18:1) → Phosphate + Phosphatidylglycerol (dioctadec-11-enoyl, n-C18:1) | periplasm | 3.1.3.27 | PP_0520 | -
PSSA120: Phosphatidylserine syntase (n-C12:0) | CDP-1,2-didodecanoylglycerol + L-Serine → CMP C9H12N3O8P + H+ + Phosphatidylserine (didodecanoyl, n-C12:0) | cytosol | 2.7.8.8 | PP_3664 or PP_4677 | -
PSD120: Phosphatidylserine decarboxylase (n-C12:0) | H+ + Phosphatidylserine (didodecanoyl, n-C12:0) → CO2 + Phosphatidylethanolamine (didodecanoyl, n-C12:0) | cytosol | 4.1.1.65 | PP_4908 | -
PSSA141: Phosphatidylserine syntase (n-C14:1) | CDP-1,2-ditetradec-7-enoylglycerol + L-Serine → CMP C9H12N3O8P + H+ + Phosphatidylserine (ditetradec-7-enoyl, n-C14:1) | cytosol | - | PP_3664 or PP_4677 | -
PSD141: Phosphatidylserine decarboxylase (n-C14:1) | H+ + Phosphatidylserine (ditetradec-7-enoyl, n-C14:1) → CO2 + Phosphatidylethanolamine (ditetradec-7-enoyl, n-C14:1) | cytosol | - | PP_4908 | -
CHLP: Choline phosphate phosphatase | H2O + Choline phosphate C5H13NO4P → Choline C5H14NO + Phosphate | cytosol | 3.1.3.75 | PP_5130 | -
ETHP: Ethanolamine phosphate phosphatase | H2O + Ethanolamine phosphate C2H7NO4P → Ethanolamine + Phosphate | cytosol | 3.1.3.75 | PP_5130 | -
DAGK120: Diacylglycerol kinase (n-C12:0) | 1,2-Diacyl-sn-glycerol (didodecanoyl, n-C12:0) + ATP C10H12N5O13P3 → ADP C10H12N5O10P2 + H+ + 1,2-didodecanoyl-sn-glycerol 3-phosphate | cytosol | - | PP_1636 or PP_2973 | -
DAGK140: Diacylglycerol kinase (n-C14:0) | 1,2-Diacyl-sn-glycerol (ditetradecanoyl, n-C14:0) + ATP C10H12N5O13P3 → ADP C10H12N5O10P2 + H+ + 1,2-ditetradecanoyl-sn-glycerol 3-phosphate | cytosol | - | PP_1636 or PP_2973 | -
DAGK141: Diacylglycerol kinase (n-C14:1) | 1,2-Diacyl-sn-glycerol (ditetradec-7-enoyl, n-C14:1) + ATP C10H12N5O13P3 → ADP C10H12N5O10P2 + H+ + 1,2-ditetradec-7-enoyl-sn-glycerol 3-phosphate | cytosol | - | PP_1636 or PP_2973 | -
DAGK160: Diacylglycerol kinase (n-C16:0) | 1,2-Diacyl-sn-glycerol (dihexadecanoyl, n-C16:0) + ATP C10H12N5O13P3 → ADP C10H12N5O10P2 + H+ + 1,2-dihexadecanoyl-sn-glycerol 3-phosphate | cytosol | 2.7.1.107 | PP_1636 or PP_2125 or PP_2973 | -
DAGK161: Diacylglycerol kinase (n-C16:1) | 1,2-Diacyl-sn-glycerol (dihexadec-9-enoyl, n-C16:1) + ATP C10H12N5O13P3 → ADP C10H12N5O10P2 + H+ + 1,2-dihexadec-9-enoyl-sn-glycerol 3-phosphate | cytosol | - | PP_1636 or PP_2973 | -
DAGK180: Diacylglycerol kinase (n-C18:0) | 1,2-Diacyl-sn-glycerol (dioctadecanoyl, n-C18:0) + ATP C10H12N5O13P3 → ADP C10H12N5O10P2 + H+ + 1,2-dioctadecanoyl-sn-glycerol 3-phosphate | cytosol | - | PP_1636 or PP_2973 | -
DAGK181: Diacylglycerol kinase (n-C18:1) | 1,2-Diacyl-sn-glycerol (dioctadec-11-enoyl, n-C18:1) + ATP C10H12N5O13P3 → ADP C10H12N5O10P2 + H+ + 1,2-dioctadec-11-enoyl-sn-glycerol 3-phosphate | cytosol | - | PP_1636 or PP_2973 | -